KBase model GCF_000271665.2: Transport, Vacuolar
Organism: Pelosinus fermentans JBW45
3 reactions and 5 genes.
The model file names no subsystems; reactions are grouped by the subsystem or pathway that their identifiers have in BiGG, VMH, KEGG or MetaCyc, so a group may be only a fragment of its pathway.

1. H2Ot5 (rxn05319_c0)
   H2O [cytosol] → H2O [extracellular space]

2. GLUt2 (rxn05297_c0)
   L-Glutamate [extracellular space] + H+ [extracellular space] ⇌ L-Glutamate [cytosol] + H+ [cytosol]
   Genes: (JBW_RS07510 and JBW_RS22220) or JBW_RS00575

3. L-lysine transport out via proton antiport reversible (rxn05305_c0)
   L-Lysine [cytosol] + H+ [extracellular space] ⇌ L-Lysine [extracellular space] + H+ [cytosol]
   Genes: JBW_RS01500 and JBW_RS14605